BiGGr 562_28203: Lipopolysaccharide Biosynthesis / Recycling
Organism: Escherichia coli (genome 562.28203)
72 reactions and 46 genes.
The model file names no subsystems; reactions are grouped by the subsystem or pathway that their identifiers have in BiGG, VMH, KEGG or MetaCyc, so a group may be only a fragment of its pathway.

reaction | equation | compartment | EC | gene rule | PMID
S7PI: sedoheptulose 7-phosphate isomerase | sedoheptulose 7-phosphate(2-) -> D-glycero-D-manno-heptose 7-phosphate(2-) | cytosol | 5.3.1.28 | KMDMHLFH_00259 | -
GMHEPK: D-glycero-D-manno-heptose 7-phosphate kinase | ATP(4-) + D-glycero-D-manno-heptose 7-phosphate(2-) -> ADP(3-) + D-glycero-beta-D-manno-heptose 1,7-bisphosphate(4-) + hydron | cytosol | - | KMDMHLFH_03296 | -
GMHEPPA: D-glycero-D-manno-heptose 1,7-bisphosphate phosphatase | D-glycero-beta-D-manno-heptose 1,7-bisphosphate(4-) + water -> D-glycero-beta-D-manno-heptose 1-phosphate(2-) + hydrogenphosphate | cytosol | - | KMDMHLFH_00214 | -
GMHEPAT: D-glycero-D-manno-hepose 1-phosphate adenyltransferase | ATP(4-) + D-glycero-beta-D-manno-heptose 1-phosphate(2-) + hydron -> ADP-D-glycero-beta-D-manno-heptose(2-) + diphosphate(3-) | cytosol | 2.7.7.70 | KMDMHLFH_03296 | -
AGMHE: ADP-D-glycero-D-manno-heptose epimerase | ADP-D-glycero-beta-D-manno-heptose(2-) -> ADP-L-glycero-beta-D-manno-heptose(2-) | cytosol | 5.1.3.20 | KMDMHLFH_03871 | -
HEPT1: heptosyltransferase I (LPS core synthesis) | ADP-L-glycero-beta-D-manno-heptose(2-) + (Kdo)2-lipid A(6-) (E. coli) -> ADP(3-) + hydron + heptosyl-(KDO)2-lipid A(6-) | cytosol | 2.4 | KMDMHLFH_03873 | -
__Ecoli_panGEMs__HEPT2: Heptosyltransferase II (LPS core synthesis) | ADP-L-glycero-beta-D-manno-heptose(2-) + heptosyl-(KDO)2-lipid A(6-) -> Heptosyl-heptosyl-kdo2-lipidA + ADP(3-) + hydron | cytosol | - | KMDMHLFH_03872 | -
__Ecoli_panGEMs__HEPK1: LPS heptose kinase I (LPS core synthesis) | Heptosyl-heptosyl-kdo2-lipidA + ATP(4-) -> Phospho-heptosyl-heptosyl-kdo2-lipidA + ADP(3-) + hydron | cytosol | - | KMDMHLFH_03880 | -
__Ecoli_panGEMs__HEPT3: Heptosyltransferase III (LPS core synthesis) | Phospho-heptosyl-heptosyl-kdo2-lipidA + ADP-L-glycero-beta-D-manno-heptose(2-) -> Heptosyl-phospho-heptosyl-heptosyl-kdo2-lipidA + ADP(3-) + hydron | cytosol | - | KMDMHLFH_03882 | -
__Ecoli_panGEMs__HEPK2: LPS heptose kinase II (LPS core synthesis) | Heptosyl-phospho-heptosyl-heptosyl-kdo2-lipidA + ATP(4-) -> Phospho-heptosyl-phospho-heptosyl-heptosyl-kdo2-lipidA + ADP(3-) + hydron | cytosol | - | GAP | -
__Ecoli_panGEMs__MOAT3C: 3-deoxy-D-manno-octulosonic acid transferase III (LPS core biosynthesis) | Phospho-heptosyl-phospho-heptosyl-heptosyl-kdo2-lipidA + CMP-3-deoxy-beta-D-manno-octulosonate(2-) -> Kdo-phospho-heptosyl-phospho-heptosyl-heptosyl-kdo2-lipidA + cytidine 5'-monophosphate(2-) + hydron | cytosol | - | GAP | -
__Ecoli_panGEMs__RHAT1: Rhamnosyltransferase I (LPS core biosynthesis) | Kdo-phospho-heptosyl-phospho-heptosyl-heptosyl-kdo2-lipidA + dTDP-6-deoxy-beta-L-mannose(2-) -> Inner core oligosaccharide lipid A (E coli) + dTDP(3-) + hydron | cytosol | - | GAP | -
__Ecoli_panGEMs__GLCTR1: Glucosyltransferase I (LPS core synthesis) | Inner core oligosaccharide lipid A (E coli) + UDP-alpha-D-glucose(2-) -> Glucosyl-inner core oligosaccharide lipid A + hydron + UDP(3-) | cytosol | - | KMDMHLFH_03881 | -
__Ecoli_panGEMs__GALT1: Galactosyltransferase I (LPS core synthesis) | Glucosyl-inner core oligosaccharide lipid A + UDP-alpha-D-glucose(2-) -> Galactosyl-glucosyl-inner core oligosaccharide lipid A + hydron + UDP(3-) | cytosol | - | GAP | -
__Ecoli_panGEMs__GLCTR2: Glucosyltransferase II (LPS core synthesis) | Galactosyl-glucosyl-inner core oligosaccharide lipid A + UDP-alpha-D-glucose(2-) -> Glucosyl-galactosyl-glucosyl-inner core oligosaccharide lipid A + hydron + UDP(3-) | cytosol | - | GAP | -
__Ecoli_panGEMs__GLCTR3: Glucosyltransferase III (LPS core synthesis) | Glucosyl-galactosyl-glucosyl-inner core oligosaccharide lipid A + UDP-alpha-D-glucose(2-) -> Glucosyl-glucosyl-galactosyl-glucosyl-inner core oligosaccharide lipid A + hydron + UDP(3-) | cytosol | - | GAP | -
__Ecoli_panGEMs__HEPT4: Heptosyltransferase IV (LPS core synthesis) | Glucosyl-glucosyl-galactosyl-glucosyl-inner core oligosaccharide lipid A + ADP-L-glycero-beta-D-manno-heptose(2-) -> Core oligosaccharide lipid A + ADP(3-) + hydron | cytosol | - | GAP | -
__Ecoli_panGEMs__COLIPAabcpp: Core oligosaccharide lipid A transport via ABC system (periplasm) | Core oligosaccharide lipid A [cytosol] + ATP(4-) [cytosol] + water [cytosol] -> Core oligosaccharide lipid A [periplasm] + ADP(3-) [cytosol] + hydron [cytosol] + hydrogenphosphate [cytosol] | several | - | KMDMHLFH_01004 | -
__Ecoli_panGEMs__LA4NTpp: 4-amino-4-deoxy-L-arabinotransferase (LPS lipid A modification, periplasmic face of membrane)) | Core oligosaccharide lipid A + Undecaprenyl phosphate-4-amino-4-deoxy-L-arabinose -> 4-Amino-4-deoxy-L-arabinose modified core oligosaccharide lipid A + ditrans,polycis-undecaprenyl phosphate(2-) | periplasm | - | KMDMHLFH_02340 | -
__Ecoli_panGEMs__ACOLIPAabctex: Arabinose modified core oligosaccharide lipid A transport via ABC system (periplasm to extracellular) | 4-Amino-4-deoxy-L-arabinose modified core oligosaccharide lipid A [periplasm] + ATP(4-) [cytosol] + water [cytosol] -> 4-Amino-4-deoxy-L-arabinose modified core oligosaccharide lipid A [extracellular space] + ADP(3-) [cytosol] + hydron [cytosol] + hydrogenphosphate [cytosol] | several | - | KMDMHLFH_04581 and KMDMHLFH_04580 and KMDMHLFH_03441 and KMDMHLFH_03443 and KMDMHLFH_03442 and KMDMHLFH_00063 and KMDMHLFH_00652 | -
UDCPPtppi: undecaprenyl phosphate transport (cytoplasm to periplasm) | ditrans,polycis-undecaprenyl phosphate(2-) [periplasm] -> ditrans,polycis-undecaprenyl phosphate(2-) [cytosol] | several | - | - | -
__Ecoli_panGEMs__UPLA4FNT: Undecaprenyl phosphate-L-Ara4FN transferase | ditrans,polycis-undecaprenyl phosphate(2-) + UDP-4-deoxy-4-formamido-beta-L-arabinopyranose(2-) -> Undecaprenyl phosphate-4-amino-4-formyl-L-arabinose + UDP(3-) | cytosol | - | KMDMHLFH_02337 | -
__Ecoli_panGEMs__UPLA4FNF: Undecaprenyl phosphate-L-Ara4FN formylase | Undecaprenyl phosphate-4-amino-4-formyl-L-arabinose + water -> Undecaprenyl phosphate-4-amino-4-deoxy-L-arabinose + formate | cytosol | - | KMDMHLFH_02339 | -
__Ecoli_panGEMs__ULA4Ntppi: Transport (cytoplasm to periplasm) | Undecaprenyl phosphate-4-amino-4-deoxy-L-arabinose [cytosol] -> Undecaprenyl phosphate-4-amino-4-deoxy-L-arabinose [periplasm] | several | - | KMDMHLFH_02342 and KMDMHLFH_02341 | -
__Ecoli_panGEMs__COLIPAKpp: Lipid A core kinase (periplasm) | Core oligosaccharide lipid A + ditrans,polycis-undecaprenyl diphosphate(3-) -> Core oligosaccharide lipid A diphosphate + ditrans,polycis-undecaprenyl phosphate(2-) | periplasm | - | KMDMHLFH_02257 | -
__Ecoli_panGEMs__COLIPAPabctex: Core oligosaccharide lipid A diphosphate transport via ABC system (periplasm to extracellular) | Core oligosaccharide lipid A diphosphate [periplasm] + ATP(4-) [cytosol] + water [cytosol] -> Core oligosaccharide lipid A diphosphate [extracellular space] + ADP(3-) [cytosol] + hydron [cytosol] + hydrogenphosphate [cytosol] | several | - | KMDMHLFH_04581 and KMDMHLFH_04580 and KMDMHLFH_03441 and KMDMHLFH_03443 and KMDMHLFH_03442 and KMDMHLFH_00063 and KMDMHLFH_00652 | -
__Ecoli_panGEMs__COLIPAabctex: Core oligosaccharide lipid A transport via ABC system (periplasm to extracellular) | Core oligosaccharide lipid A [periplasm] + ATP(4-) [cytosol] + water [cytosol] -> Core oligosaccharide lipid A [extracellular space] + ADP(3-) [cytosol] + hydron [cytosol] + hydrogenphosphate [cytosol] | several | - | KMDMHLFH_00652 and KMDMHLFH_03442 and KMDMHLFH_04581 and KMDMHLFH_03443 and KMDMHLFH_03441 and KMDMHLFH_00063 and KMDMHLFH_04580 | -
__Ecoli_panGEMs__LIPAHT2ex: Core oligosaccharide lipid A:hexadecanoate transferase (n-C16:0) (extracellular membrane) | Core oligosaccharide lipid A + hydron + hexadecanoate -> Hepta-acylated core oligosaccharide lipid A (E. coli) + water | extracellular space | - | KMDMHLFH_00634 | -
__Ecoli_panGEMs__O16A4Lpp: O16 anitgen (x4) ligase (periplasm) | Core oligosaccharide lipid A + (O16 antigen)x4 undecaprenyl diphosphate -> (O16 antigen)x4 core oligosaccharide lipid A + hydron + ditrans,polycis-undecaprenyl diphosphate(3-) | periplasm | - | GAP | -
__Ecoli_panGEMs__O16A4COLIPAabctex: O16 antigen (x4) core oligosaccharide lipid A transport via ABC system (periplasm to extracellular) | (O16 antigen)x4 core oligosaccharide lipid A [periplasm] + ATP(4-) [cytosol] + water [cytosol] -> (O16 antigen)x4 core oligosaccharide lipid A [extracellular space] + ADP(3-) [cytosol] + hydron [cytosol] + hydrogenphosphate [cytosol] | several | - | KMDMHLFH_04581 and KMDMHLFH_04580 and KMDMHLFH_03441 and KMDMHLFH_03443 and KMDMHLFH_03442 and KMDMHLFH_00063 and KMDMHLFH_00652 | -
__Ecoli_panGEMs__ECA4OALpp: Enterobacterial common antigen (x4) O-antigen ligase (periplasm) | Core oligosaccharide lipid A + (enterobacterial common antigen)x4 undecaprenyl-diphosphate -> (enterobacterial common antigen)x4 core oligosaccharide lipid A + hydron + ditrans,polycis-undecaprenyl diphosphate(3-) | periplasm | - | GAP | -
__Ecoli_panGEMs__ECA4COLIPAabctex: Enterobacterial common antigen (x4) core oligosaccharide lipid A transport via ABC system (periplasm to extracellular) | (enterobacterial common antigen)x4 core oligosaccharide lipid A [periplasm] + ATP(4-) [cytosol] + water [cytosol] -> (enterobacterial common antigen)x4 core oligosaccharide lipid A [extracellular space] + ADP(3-) [cytosol] + hydron [cytosol] + hydrogenphosphate [cytosol] | several | - | KMDMHLFH_04581 and KMDMHLFH_04580 and KMDMHLFH_03441 and KMDMHLFH_03443 and KMDMHLFH_03442 and KMDMHLFH_00063 and KMDMHLFH_00652 | -
KDOPS: 3-deoxy -D-manno-octulosonic -acid 8-phosphate synthase | aldehydo-D-arabinose 5-phosphate(2-) + water + phosphonatoenolpyruvate -> 3-deoxy-alpha-D-manno-2-octulosonate-8-phosphate(3-) + hydrogenphosphate | cytosol | 2.5.1.55 | KMDMHLFH_01326 | -
KDOPP: 3-deoxy-manno-octulosonate-8-phosphatase | water + 3-deoxy-alpha-D-manno-2-octulosonate-8-phosphate(3-) -> 3-deoxy-alpha-D-manno-oct-2-ulosonate + hydrogenphosphate | cytosol | 3.1.3.45 | KMDMHLFH_03440 | -
KDOCT2: 3-deoxy-manno-octulosonate cytidylyltransferase | CTP(4-) + 3-deoxy-alpha-D-manno-oct-2-ulosonate -> CMP-3-deoxy-beta-D-manno-octulosonate(2-) + diphosphate(3-) | cytosol | 2.7.7.38 | KMDMHLFH_03167 | -
MOAT: 3-deoxy-D-manno-octulosonic acid transferase | CMP-3-deoxy-beta-D-manno-octulosonate(2-) + lipid IVA(4-) -> cytidine 5'-monophosphate(2-) + hydron + (KDO)-lipid IVA(5-) | cytosol | 2.4.99.12 | KMDMHLFH_03883 | -
MOAT2: 3-deoxy-D-manno-octulosonic acid transferase | CMP-3-deoxy-beta-D-manno-octulosonate(2-) + (KDO)-lipid IVA(5-) -> cytidine 5'-monophosphate(2-) + hydron + (KDO)2-lipid IVA(6-) | cytosol | 2.4.99.13 | KMDMHLFH_03883 | -
__Ecoli_panGEMs__EDTXS1: Endotoxin Synthesis (lauroyl transferase) | Dodecanoyl-ACP (n-C12:0ACP) + (KDO)2-lipid IVA(6-) -> Acyl carrier protein + KDO(2)-lipid IV(A) with laurate | cytosol | - | KMDMHLFH_01122 | -
__Ecoli_panGEMs__UAGAAT: UDP-N-acetylglucosamine acyltransferase | (R)-3-Hydroxytetradecanoyl-[acyl-carrier protein] + UDP-N-acetyl-alpha-D-glucosamine(2-) <-> Acyl carrier protein + UDP-3-O-[(3R)-3-hydroxytetradecanoyl]-N-acetylglucosamine(2-) | cytosol | - | KMDMHLFH_01163 and KMDMHLFH_00192 | -
UHGADA: UDP-3-O-acetylglucosamine deacetylase | water + UDP-3-O-[(3R)-3-hydroxytetradecanoyl]-N-acetylglucosamine(2-) -> acetate + UDP-3-O-[(3R)-3-hydroxytetradecanoyl]-alpha-D-glucosamine(1-) | cytosol | 3.5.1.108 | KMDMHLFH_00103 | -
__Ecoli_panGEMs__U23GAAT: UDP-3-O-(3-hydroxymyristoyl)glucosamine acyltransferase | (R)-3-Hydroxytetradecanoyl-[acyl-carrier protein] + UDP-3-O-[(3R)-3-hydroxytetradecanoyl]-alpha-D-glucosamine(1-) -> Acyl carrier protein + UDP-2,3-bis(3-hydroxytetradecanoyl)glucosamine + hydron | cytosol | - | KMDMHLFH_00190 | -
__Ecoli_panGEMs__USHD: UDP-sugar hydrolase | UDP-2,3-bis(3-hydroxytetradecanoyl)glucosamine + water -> 2 hydron + lipid X(2-) + uridine 5'-monophosphate(2-) | cytosol | - | KMDMHLFH_00567 | -
__Ecoli_panGEMs__LPADSS: Lipid A disaccaride synthase | UDP-2,3-bis(3-hydroxytetradecanoyl)glucosamine + lipid X(2-) -> hydron + 2,3,2',3'-tetrakis(3-hydroxytetradecanoyl)-alpha-D-glucosaminyl-1,6-beta-D-glucosamine 1-phosphate(2-) + UDP(3-) | cytosol | - | KMDMHLFH_00193 | -
TDSK: Tetraacyldisaccharide 4'kinase | ATP(4-) + 2,3,2',3'-tetrakis(3-hydroxytetradecanoyl)-alpha-D-glucosaminyl-1,6-beta-D-glucosamine 1-phosphate(2-) -> ADP(3-) + hydron + lipid IVA(4-) | cytosol | 2.7.1.130 | KMDMHLFH_01005 | -
__Ecoli_panGEMs__EDTXS2: Endotoxin Synthesis (myristoyl transferase) | KDO(2)-lipid IV(A) with laurate + Myristoyl-ACP (n-C14:0ACP) -> Acyl carrier protein + (Kdo)2-lipid A(6-) (E. coli) | cytosol | - | KMDMHLFH_01873 | -
LIPAabcpp: lipid A transport via ABC system (periplasm) | ATP(4-) [cytosol] + water [cytosol] + (Kdo)2-lipid A(6-) (E. coli) [cytosol] -> ADP(3-) [cytosol] + hydron [cytosol] + (Kdo)2-lipid A(6-) (E. coli) [periplasm] + hydrogenphosphate [cytosol] | several | - | KMDMHLFH_01004 | -
__Ecoli_panGEMs__PETNT161pp: Phosphoethanolamine transferase (c-C16:1) | Phosphatidylethanolamine (dihexadec-9enoyl, n-C16:1) + (Kdo)2-lipid A(6-) (E. coli) -> 1,2-di-palmitoleoyl-2-sn-glycerol + Phosphoethanolamine KDO(2)-lipid (A) | periplasm | - | KMDMHLFH_03803 | -
__Ecoli_panGEMs__ENLIPAabctex: Phosphoethanolamine lipid A transport via ABC system (periplasm to extracellular) | Phosphoethanolamine KDO(2)-lipid (A) [periplasm] + ATP(4-) [cytosol] + water [cytosol] -> Phosphoethanolamine KDO(2)-lipid (A) [extracellular space] + ADP(3-) [cytosol] + hydron [cytosol] + hydrogenphosphate [cytosol] | several | - | KMDMHLFH_04581 and KMDMHLFH_04580 and KMDMHLFH_03441 and KMDMHLFH_03443 and KMDMHLFH_03442 and KMDMHLFH_00063 and KMDMHLFH_00652 | -
LIPAabctex: lipid A transport via ABC system (periplasm to extracellular) | ATP(4-) [cytosol] + water [cytosol] + (Kdo)2-lipid A(6-) (E. coli) [periplasm] -> ADP(3-) [cytosol] + hydron [cytosol] + (Kdo)2-lipid A(6-) (E. coli) [extracellular space] + hydrogenphosphate [cytosol] | several | - | KMDMHLFH_04581 and KMDMHLFH_04580 and KMDMHLFH_03441 and KMDMHLFH_03443 and KMDMHLFH_03442 and KMDMHLFH_00063 and KMDMHLFH_00652 | -
__Ecoli_panGEMs__LIPAHTex: Lipid A:hexadecanoate transferase (n-C16:0) (extracellular membrane) | hydron + hexadecanoate + (Kdo)2-lipid A(6-) (E. coli) -> Hepta-acylated KDO(2)-lipid (A) + water | extracellular space | - | KMDMHLFH_00634 | -
__Ecoli_panGEMs__PETNT181pp: Phosphoethanolamine transferase (c-C16:1) | Phosphatidylethanolamine (dioctadec-11-enoyl, n-C18:1) + (Kdo)2-lipid A(6-) (E. coli) -> 1,2-di-[(11Z)-octadecenoyl]glycerol + Phosphoethanolamine KDO(2)-lipid (A) | periplasm | - | KMDMHLFH_03803 | -
__Ecoli_panGEMs__EDTXS3: Endotoxin Synthesis (palmitoleoyl ACP) | Cis-hexadec-9-enoyl-[acyl-carrier protein] (n-C16:1) + (KDO)2-lipid IVA(6-) -> Acyl carrier protein + KDO(2)-lipid IV(A) with palmitoleoyl | cytosol | - | KMDMHLFH_02445 | -
__Ecoli_panGEMs__EDTXS4: Endotoxin Synthesis (myristoyl transferase) | KDO(2)-lipid IV(A) with palmitoleoyl + Myristoyl-ACP (n-C14:0ACP) -> Acyl carrier protein + Cold adapted KDO(2)-lipid (A) | cytosol | - | KMDMHLFH_01873 | -
__Ecoli_panGEMs__LIPACabcpp: Lipid (cold) A transport via ABC system (periplasm) | Cold adapted KDO(2)-lipid (A) [cytosol] + ATP(4-) [cytosol] + water [cytosol] -> Cold adapted KDO(2)-lipid (A) [periplasm] + ADP(3-) [cytosol] + hydron [cytosol] + hydrogenphosphate [cytosol] | several | - | KMDMHLFH_01004 | -
__Ecoli_panGEMs__CLIPAabctex: Cold lipid A transport via ABC system (periplasm to extracellular) | Cold adapted KDO(2)-lipid (A) [periplasm] + ATP(4-) [cytosol] + water [cytosol] -> Cold adapted KDO(2)-lipid (A) [extracellular space] + ADP(3-) [cytosol] + hydron [cytosol] + hydrogenphosphate [cytosol] | several | - | KMDMHLFH_04581 and KMDMHLFH_04580 and KMDMHLFH_03441 and KMDMHLFH_03443 and KMDMHLFH_03442 and KMDMHLFH_00063 and KMDMHLFH_00652 | -
ECAtpp: enterobacterial common antigen transferase (flippase, cytoplasm to periplasm) | alpha-D-FucNAc4-(1->4)-beta-D-ManNAcA-(1->4)-D-GlcNAc-undecaprenyl diphosphate(3-) [cytosol] -> alpha-D-FucNAc4-(1->4)-beta-D-ManNAcA-(1->4)-D-GlcNAc-undecaprenyl diphosphate(3-) [periplasm] | several | - | KMDMHLFH_04054 | -
__Ecoli_panGEMs__ECAP1pp: Enterobacterial common antigen polymerase (periplasm) | 2 alpha-D-FucNAc4-(1->4)-beta-D-ManNAcA-(1->4)-D-GlcNAc-undecaprenyl diphosphate(3-) -> (enterobacterial common antigen)x2 undecaprenyl-diphosphate + hydron + ditrans,polycis-undecaprenyl diphosphate(3-) | periplasm | - | KMDMHLFH_04047 and KMDMHLFH_04056 | -
__Ecoli_panGEMs__ECAP2pp: Enterobacterial common antigen polymerase (periplasm) | (enterobacterial common antigen)x2 undecaprenyl-diphosphate + alpha-D-FucNAc4-(1->4)-beta-D-ManNAcA-(1->4)-D-GlcNAc-undecaprenyl diphosphate(3-) -> (enterobacterial common antigen)x3 undecaprenyl-diphosphate + hydron + ditrans,polycis-undecaprenyl diphosphate(3-) | periplasm | - | KMDMHLFH_04047 and KMDMHLFH_04056 | -
__Ecoli_panGEMs__ECAP3pp: Enterobacterial common antigen polymerase (periplasm) | (enterobacterial common antigen)x3 undecaprenyl-diphosphate + alpha-D-FucNAc4-(1->4)-beta-D-ManNAcA-(1->4)-D-GlcNAc-undecaprenyl diphosphate(3-) -> (enterobacterial common antigen)x4 undecaprenyl-diphosphate + hydron + ditrans,polycis-undecaprenyl diphosphate(3-) | periplasm | - | KMDMHLFH_04047 and KMDMHLFH_04056 | -
UDPGDC: UDP-glucuronate C-4'' decarboxylase | NAD(1-) + UDP-alpha-D-glucuronate(3-) -> carbon dioxide + NADH(2-) + UDP-beta-L-threo-pentopyranos-4-ulose(2-) | cytosol | 1.1.1.305 | KMDMHLFH_02338 | -
UDPKAAT: UDP-4''-ketopentose:UDP-4-amino-4-deoxy-L-arabinose aminotransferase | L-glutamate(1-) + UDP-beta-L-threo-pentopyranos-4-ulose(2-) <-> 2-oxoglutarate(2-) + UDP-4-amino-4-deoxy-beta-L-arabinopyranose(1-) | cytosol | 2.6.1.87 | KMDMHLFH_02336 | -
ULA4NFT: UDP-L-Ara4N formyltransferase | (6R)-10-formyltetrahydrofolate(2-) + UDP-4-amino-4-deoxy-beta-L-arabinopyranose(1-) -> hydron + (6S)-5,6,7,8-tetrahydrofolate(2-) + UDP-4-deoxy-4-formamido-beta-L-arabinopyranose(2-) | cytosol | 2.1.2.13 | KMDMHLFH_02338 | -
K2L4Aabctex: KDO(2)-lipid IV A transport via ABC system (periplasm to extracellular) | ATP(4-) [cytosol] + water [cytosol] + (KDO)2-lipid IVA(6-) [periplasm] -> ADP(3-) [cytosol] + hydron [cytosol] + (KDO)2-lipid IVA(6-) [extracellular space] + hydrogenphosphate [cytosol] | several | - | KMDMHLFH_04581 and KMDMHLFH_04580 and KMDMHLFH_03441 and KMDMHLFH_03443 and KMDMHLFH_03442 and KMDMHLFH_00063 and KMDMHLFH_00652 | -
3HBZCT: 3-hydroxybenzoyl-CoA thioesterase | 3-hydroxybenzoyl-CoA(4-) + water -> 3-hydroxybenzoic acid + coenzyme A(4-) | cytosol | - | KMDMHLFH_00609 | -
__Ecoli_panGEMs__O16AT: Rhamanosyl-N-acetylglucosamyl-undecaprenyl diphosphate O-acetyltransferase (LPS O16 antigen biosynthesis) | Rhamanosyl-N-acetylglucosamyl-undecaprenyl diphosphate + acetyl-CoA(4-) -> O-acetyl-rhamanosyl-N-acetylglucosamyl-undecaprenyl diphosphate + coenzyme A(4-) | cytosol | - | GAP | -
__Ecoli_panGEMs__O16GLCT1: Glucosyltransferase I (LPS O16 antigen biosynthesis) | O-acetyl-rhamanosyl-N-acetylglucosamyl-undecaprenyl diphosphate + UDP-alpha-D-glucose(2-) -> Glucosyl-O-acetyl-rhamanosyl-N-acetylglucosamyl-undecaprenyl diphosphate + hydron + UDP(3-) | cytosol | - | GAP | -
__Ecoli_panGEMs__O16GALFT: Galactofuranosyltransferase (LPS O16 antigen biosynthesis) | Glucosyl-O-acetyl-rhamanosyl-N-acetylglucosamyl-undecaprenyl diphosphate + UDP-alpha-D-galactofuranose(2-) -> Galactofuranosyl-glucosyl-O-acetyl-rhamanosyl-N-acetylglucosamyl-undecaprenyl diphosphate + hydron + UDP(3-) | cytosol | - | GAP | -
__Ecoli_panGEMs__O16GLCT2: Glucosyltransferase II (LPS O16 antigen biosynthesis) | Galactofuranosyl-glucosyl-O-acetyl-rhamanosyl-N-acetylglucosamyl-undecaprenyl diphosphate + UDP-alpha-D-glucose(2-) -> O16 antigen undecaprenyl diphosphate + hydron + UDP(3-) | cytosol | - | - | -
__Ecoli_panGEMs__O16AUNDtpp: O16 antigen (flippase, cytoplasm to periplasm) | O16 antigen undecaprenyl diphosphate [cytosol] -> O16 antigen undecaprenyl diphosphate [periplasm] | several | - | GAP | -
__Ecoli_panGEMs__O16AP2pp: O16 antigen polymerase (periplasm) | (O16 antigen)x2 undecaprenyl diphosphate + O16 antigen undecaprenyl diphosphate -> (O16 antigen)x3 undecaprenyl diphosphate + hydron + ditrans,polycis-undecaprenyl diphosphate(3-) | periplasm | - | GAP | -
__Ecoli_panGEMs__O16AP3pp: O16 antigen polymerase (periplasm) | (O16 antigen)x3 undecaprenyl diphosphate + O16 antigen undecaprenyl diphosphate -> (O16 antigen)x4 undecaprenyl diphosphate + hydron + ditrans,polycis-undecaprenyl diphosphate(3-) | periplasm | - | GAP | -
__Ecoli_panGEMs__O16AP1pp: O16 antigen polymerase (periplasm) | 2 O16 antigen undecaprenyl diphosphate -> (O16 antigen)x2 undecaprenyl diphosphate + hydron + ditrans,polycis-undecaprenyl diphosphate(3-) | periplasm | - | GAP | -

Genes: KMDMHLFH_03883, KMDMHLFH_00567, KMDMHLFH_00193, KMDMHLFH_01005, KMDMHLFH_03167, KMDMHLFH_01122, KMDMHLFH_01873, KMDMHLFH_02445, KMDMHLFH_00214, KMDMHLFH_00259, KMDMHLFH_03871, KMDMHLFH_03296, KMDMHLFH_01326, KMDMHLFH_03440, KMDMHLFH_00190, KMDMHLFH_00103, KMDMHLFH_01163, KMDMHLFH_00192, KMDMHLFH_00634, KMDMHLFH_03881, KMDMHLFH_01004, KMDMHLFH_04047, KMDMHLFH_04056, KMDMHLFH_02340, KMDMHLFH_04054, KMDMHLFH_02338, KMDMHLFH_02336, KMDMHLFH_02337, KMDMHLFH_02339, KMDMHLFH_02342, KMDMHLFH_02341, KMDMHLFH_03873, KMDMHLFH_03872, KMDMHLFH_03880, KMDMHLFH_03803, KMDMHLFH_04581, KMDMHLFH_04580, KMDMHLFH_03441, KMDMHLFH_03443, KMDMHLFH_03442, KMDMHLFH_00063, KMDMHLFH_00652, KMDMHLFH_02257, KMDMHLFH_00609, GAP, KMDMHLFH_03882